A KEGG organism pathway
Organism: Litorivicinus lipolyticus (Prokaryotes > Bacteria > other Gammaproteobacteria > Litorivicinus) (part 2 of 2)
Genes are placed on KEGG's reference pathway by orthology. The organism may not use every step.

Further reactions
* Succinate semialdehyde <=> Succinate. Succinate semialdehyde + NADP+ + H2O <=> Succinate + NADPH + H+ (R00714, EC 1.2.1.16, 1.2.1.79). Catalysed by succinate-semialdehyde dehydrogenase / glutarate-semialdehyde dehydrogenase: GH975_00040.
* L-Glutamate <=> L-Glutamine. 2 L-Glutamate + NADP+ <=> L-Glutamine + 2-Oxoglutarate + NADPH + H+ (R00114, EC 1.4.1.13). Catalysed by glutamate synthase (NADPH) large chain: gltB; glutamate synthase (NADPH) small chain: GH975_01635.
* L-Glutamate <=> 2-Oxoglutarate. L-Glutamate + NAD+ + H2O <=> 2-Oxoglutarate + Ammonia + NADH + H+ (R00243, EC 1.4.1.2). Catalysed by glutamate dehydrogenase: GH975_06985.
* 2-Oxoglutarate <=> Succinyl-CoA. 2-Oxoglutarate + CoA + NAD+ <=> Succinyl-CoA + CO2 + NADH + H+ (R08549, EC 1.2.1.105). Catalysed by 2-oxoglutarate dehydrogenase E1 component: GH975_08130; dihydrolipoyl dehydrogenase: lpdA; 2-oxoglutarate dehydrogenase E2 component (dihydrolipoamide succinyltransferase): odhB (GH975_08125).
* L-Glutamate <=> L-Glutamyl-tRNA(Glu). tRNA(Glu) + L-Glutamate + ATP <=> L-Glutamyl-tRNA(Glu) + Diphosphate + AMP (R05578, EC 6.1.1.17). Catalysed by glutamyl-tRNA synthetase: GH975_08175.
* L-Glutamyl-tRNA(Glu) <=> (S)-4-Amino-5-oxopentanoate. L-Glutamyl-tRNA(Glu) + NADPH + H+ <=> (S)-4-Amino-5-oxopentanoate + tRNA(Glu) + NADP+ (R04109, EC 1.2.1.70). Catalysed by glutamyl-tRNA reductase: GH975_10655.
* (S)-4-Amino-5-oxopentanoate <=> 5-Aminolevulinate. 5-Aminolevulinate <=> (S)-4-Amino-5-oxopentanoate (R02272, EC 5.4.3.8). Catalysed by glutamate-1-semialdehyde 2,1-aminomutase: hemL (GH975_11145).
* 5-Aminolevulinate <=> Porphobilinogen. 2 5-Aminolevulinate <=> Porphobilinogen + 2 H2O (R00036, EC 4.2.1.24). Catalysed by porphobilinogen synthase: hemB (GH975_00165).
* Porphobilinogen <=> Hydroxymethylbilane. 4 Porphobilinogen + H2O <=> Hydroxymethylbilane + 4 Ammonia (R00084, EC 2.5.1.61). Catalysed by hydroxymethylbilane synthase: hemC (GH975_00240).
* Hydroxymethylbilane <=> Uroporphyrinogen III. Hydroxymethylbilane <=> Uroporphyrinogen III + H2O (R03165, EC 4.2.1.75). Catalysed by uroporphyrinogen-III synthase: GH975_00235.
* Uroporphyrinogen III <=> Precorrin 2. 2 S-Adenosyl-L-methionine + Uroporphyrinogen III <=> 2 S-Adenosyl-L-homocysteine + Precorrin 2 (R03194, EC 2.1.1.107). Catalysed by uroporphyrin-III C-methyltransferase / precorrin-2 dehydrogenase / sirohydrochlorin ferrochelatase: cobA (GH975_04165); uroporphyrin-III C-methyltransferase: GH975_09575; uroporphyrin-III C-methyltransferase: GH975_00230.
* Precorrin 2 <=> Sirohydrochlorin. Precorrin 2 + NAD+ <=> Sirohydrochlorin + NADH + H+ (R03947, EC 1.3.1.76). Catalysed by uroporphyrin-III C-methyltransferase / precorrin-2 dehydrogenase / sirohydrochlorin ferrochelatase: cobA.
* Isocitrate <=> Glyoxylate. Isocitrate <=> Succinate + Glyoxylate (R00479, EC 4.1.3.1). Catalysed by isocitrate/methylisocitrate lyase: aceA (GH975_09090).
* 3-Phospho-D-glycerate <=> 3-Phosphonooxypyruvate. 3-Phospho-D-glycerate + NAD+ <=> 3-Phosphonooxypyruvate + NADH + H+ (R01513, EC 1.1.1.95). Catalysed by D-3-phosphoglycerate dehydrogenase / 2-oxoglutarate reductase: serA (GH975_01430).
* Glycerone phosphate <=> Methylglyoxal. Glycerone phosphate <=> Methylglyoxal + Orthophosphate (R01016, EC 4.2.3.3). Catalysed by methylglyoxal synthase: GH975_04655.
* D-Fructose 6-phosphate <=> D-Fructose 1,6-bisphosphate. Diphosphate + D-Fructose 6-phosphate <=> Orthophosphate + D-Fructose 1,6-bisphosphate (R00764, EC 2.7.1.90). Catalysed by ATP-dependent phosphofructokinase / diphosphate-dependent phosphofructokinase: GH975_10920.
* D-Ribose 5-phosphate <=> 5-Phospho-alpha-D-ribose 1-diphosphate. ATP + D-Ribose 5-phosphate <=> AMP + 5-Phospho-alpha-D-ribose 1-diphosphate (R01049, EC 2.7.6.1). Catalysed by ribose-phosphate pyrophosphokinase: prs (GH975_10685).
* L-Serine <=> O-Acetyl-L-serine. L-Serine + Acetyl-CoA <=> O-Acetyl-L-serine + CoA (R00586, EC 2.3.1.30). Catalysed by serine O-acetyltransferase: cysE (GH975_03670).
* L-Serine <=> 5,10-Methylenetetrahydromethanopterin. L-Serine + 5,6,7,8-Tetrahydromethanopterin <=> 5,10-Methylenetetrahydromethanopterin + Glycine + H2O (R09099, EC 2.1.2.1). Catalysed by glycine hydroxymethyltransferase: GH975_09135.
* 2-Phospho-D-glycerate <=> 3-Phospho-D-glycerate (R01518, EC 5.4.2.12). Catalysed by 2,3-bisphosphoglycerate-independent phosphoglycerate mutase: GH975_11875.
* alpha-D-Glucose 6-phosphate <=> beta-D-Fructose 6-phosphate (R02740, EC 5.3.1.9). Catalysed by glucose-6-phosphate isomerase: GH975_04695.
* 3-Fumarylpyruvate <=> Fumarate + Pyruvate. 3-Fumarylpyruvate + H2O <=> Fumarate + Pyruvate (R01085, EC 3.7.1.20). Catalysed by fumarylpyruvate hydrolase: GH975_09315.
* 4-Hydroxybenzoate <=> Phenol. 4-Hydroxybenzoate <=> Phenol + CO2 (R01238, EC 4.1.1.61). Catalysed by flavin prenyltransferase: GH975_10915.
* Formate <=> CO2. Formate + NAD+ <=> H+ + CO2 + NADH (R00519, EC 1.17.1.9). Catalysed by formate dehydrogenase major subunit: GH975_01335, GH975_07630; formate dehydrogenase iron-sulfur subunit: GH975_01340, GH975_07625; formate dehydrogenase subunit delta: GH975_07640; formate dehydrogenase subunit gamma: GH975_01345, GH975_07620.
* S-(Hydroxymethyl)glutathione <=> S-Formylglutathione. S-(Hydroxymethyl)glutathione + NAD+ <=> S-Formylglutathione + NADH + H+ (R06983, EC 1.1.1.284). Catalysed by S-(hydroxymethyl)glutathione dehydrogenase / alcohol dehydrogenase: GH975_07405.
* S-Formylglutathione <=> Formate. S-Formylglutathione + H2O <=> Formate + Glutathione (R00527, EC 3.1.2.12). Catalysed by S-formylglutathione hydrolase: fghA (GH975_07410).
* N-Methyl-L-glutamate <=> Formaldehyde. N-Methyl-L-glutamate + Acceptor + H2O <=> L-Glutamate + Formaldehyde + Reduced acceptor (R00609, EC 1.5.99.5). Catalysed by methylglutamate dehydrogenase subunit A: GH975_07600; methylglutamate dehydrogenase subunit B: GH975_07595; methylglutamate dehydrogenase subunit C: GH975_07590; methylglutamate dehydrogenase subunit D: GH975_07585.
* D-Gluconic acid <=> 6-Phospho-D-gluconate. ATP + D-Gluconic acid <=> ADP + 6-Phospho-D-gluconate (R01737, EC 2.7.1.12). Catalysed by gluconokinase: GH975_07790.
* 2-Dehydro-3-deoxy-D-gluconate <=> (4S)-4,6-Dihydroxy-2,5-dioxohexanoate. 2-Dehydro-3-deoxy-D-gluconate + NAD+ <=> (4S)-4,6-Dihydroxy-2,5-dioxohexanoate + NADH + H+ (R01542, EC 1.1.1.127). Catalysed by 2-dehydro-3-deoxy-D-gluconate 5-dehydrogenase: GH975_05095.
* L-Aspartate 4-semialdehyde <=> (2S,4S)-4-Hydroxy-2,3,4,5-tetrahydrodipicolinate. L-Aspartate 4-semialdehyde + Pyruvate <=> (2S,4S)-4-Hydroxy-2,3,4,5-tetrahydrodipicolinate + H2O (R10147, EC 4.3.3.7). Catalysed by 4-hydroxy-tetrahydrodipicolinate synthase: GH975_05230.
* 3-Hydroxypimeloyl-CoA <=> 3-Oxopimeloyl-CoA. 3-Hydroxypimeloyl-CoA + NAD+ <=> 3-Oxopimeloyl-CoA + NADH + H+ (R05305, EC 1.1.1.35). Catalysed by 3-hydroxyacyl-CoA dehydrogenase / enoyl-CoA hydratase / 3-hydroxybutyryl-CoA epimerase: GH975_06645; 3-hydroxyacyl-CoA dehydrogenase / enoyl-CoA hydratase / 3-hydroxybutyryl-CoA epimerase / enoyl-CoA isomerase: fadB.
* Xanthine <=> Urate. Xanthine + NAD+ + H2O <=> Urate + NADH + H+ (R02103, EC 1.17.1.4). Catalysed by xanthine dehydrogenase small subunit: xdhA (GH975_11420); xanthine dehydrogenase large subunit: xdhB (GH975_11415).
* 5-Hydroxyisourate <=> 5-Hydroxy-2-oxo-4-ureido-2,5-dihydro-1H-imidazole-5-carboxylate. 5-Hydroxyisourate + H2O <=> 5-Hydroxy-2-oxo-4-ureido-2,5-dihydro-1H-imidazole-5-carboxylate (R06601, EC 3.5.2.17). Catalysed by 5-hydroxyisourate hydrolase: uraH (GH975_02930).
* Allantoate <=> (S)-Ureidoglycolate + Urea. Allantoate + H2O <=> (S)-Ureidoglycolate + Urea (R02422, EC 3.5.3.4). Catalysed by allantoicase: alc (GH975_02905).
* Urea <=> HCO3- + Ammonia. Urea + 2 H2O <=> HCO3- + 2 Ammonia (R13420, EC 3.5.1.5). Catalysed by urease subunit alpha: ureC (GH975_03015); urease subunit beta: GH975_03020; urease subunit gamma: ureA (GH975_03025).
* Ammonia <=> L-Glutamine. ATP + L-Glutamate + Ammonia <=> ADP + Orthophosphate + L-Glutamine (R00253, EC 6.3.1.2). Catalysed by glutamine synthetase: GH975_11835.
* 3'-Phosphoadenylyl sulfate <=> Adenylyl sulfate. 3'-Phosphoadenylyl sulfate + H2O <=> Adenylyl sulfate + Orthophosphate (R00508, EC 3.1.3.7). Catalysed by 3'(2'), 5'-bisphosphate nucleotidase: GH975_01865.
* O-Succinyl-L-homoserine + Hydrogen sulfide <=> L-Homocysteine + Succinate (R01288, EC 2.5.1.-). Catalysed by O-succinylhomoserine sulfhydrylase: GH975_03835.
* Hydrogen sulfide <=> Polysulfide. n Hydrogen sulfide + n Quinone <=> Polysulfide + n Hydroquinone (R10152, EC 1.8.5.4). Catalysed by sulfide:quinone oxidoreductase: GH975_05200.
* Thiosulfate <=> Sulfite. Thiosulfate + Cyanide ion <=> Sulfite + Thiocyanate (R01931, EC 2.8.1.1). Catalysed by thiosulfate/3-mercaptopyruvate sulfurtransferase: GH975_03240; thiosulfate sulfurtransferase: glpE (GH975_11265).
* Parapyruvate <=> Pyruvate. Parapyruvate <=> 2 Pyruvate (R00008, EC 4.1.3.17). Catalysed by 4-hydroxy-4-methyl-2-oxoglutarate aldolase: GH975_02665.
* D-Glucose 1-phosphate <=> UDP-glucose. UTP + D-Glucose 1-phosphate <=> Diphosphate + UDP-glucose (R00289, EC 2.7.7.9). Catalysed by UTP--glucose-1-phosphate uridylyltransferase: galU (GH975_07965).
* UDP-glucose <=> UDP-glucuronate. UDP-glucose + H2O + 2 NAD+ <=> UDP-glucuronate + 2 NADH + 2 H+ (R00286, EC 1.1.1.22). Catalysed by UDPglucose 6-dehydrogenase: GH975_00330.
* 4-Carboxy-4-hydroxy-2-oxoadipate <=> Pyruvate + Oxaloacetate. 4-Carboxy-4-hydroxy-2-oxoadipate <=> Oxaloacetate + Pyruvate (R00350, EC 4.1.3.17). Catalysed by 4-hydroxy-4-methyl-2-oxoglutarate aldolase: GH975_02665.
* O-Phospho-L-serine <=> L-Serine. O-Phospho-L-serine + H2O <=> L-Serine + Orthophosphate (R00582, EC 3.1.3.3). Catalysed by phosphoserine phosphatase: serB (GH975_01745).
* Ethanol <=> Acetaldehyde. Ethanol + NAD+ <=> Acetaldehyde + NADH + H+ (R00754, EC 1.1.1.1). Catalysed by S-(hydroxymethyl)glutathione dehydrogenase / alcohol dehydrogenase: GH975_07405.
* D-Fructose 1-phosphate <=> Glycerone phosphate. D-Fructose 1-phosphate <=> Glycerone phosphate + D-Glyceraldehyde (R02568, EC 4.1.2.13). Catalysed by fructose-bisphosphate aldolase, class II: GH975_01420.
* alpha-D-Glucose <=> beta-D-Glucose (R01602, EC 5.1.3.3). Catalysed by aldose 1-epimerase: GH975_03535.
* beta-D-Glucose <=> beta-D-Glucose 6-phosphate. ATP + beta-D-Glucose <=> ADP + beta-D-Glucose 6-phosphate (R01600, EC 2.7.1.2). Catalysed by glucokinase: glk (GH975_04055).
* alpha-D-Glucose <=> alpha-D-Glucose 6-phosphate. ATP + alpha-D-Glucose <=> ADP + alpha-D-Glucose 6-phosphate (R01786, EC 2.7.1.2). Catalysed by glucokinase: glk.
* D-Glucose 1-phosphate <=> alpha-D-Glucose 6-phosphate (R00959, EC 5.4.2.2). Catalysed by phosphomannomutase / phosphoglucomutase: GH975_01000.
* Pyridoxamine <=> Pyridoxal. Pyridoxamine + H2O + Oxygen <=> Pyridoxal + Ammonia + Hydrogen peroxide (R01710, EC 1.4.3.5). Catalysed by pyridoxamine 5'-phosphate oxidase: pdxH (GH975_02025).
* Pyridoxine <=> Pyridoxal. Pyridoxine + Oxygen <=> Pyridoxal + Hydrogen peroxide (R01711, EC 1.4.3.5). Catalysed by pyridoxamine 5'-phosphate oxidase: pdxH.
* L-Homoserine <=> O-Phospho-L-homoserine. ATP + L-Homoserine <=> ADP + O-Phospho-L-homoserine (R01771, EC 2.7.1.39). Catalysed by homoserine kinase type II: GH975_00850.
* O-Phospho-L-homoserine <=> L-Threonine. O-Phospho-L-homoserine + H2O <=> L-Threonine + Orthophosphate (R01466, EC 4.2.3.1). Catalysed by threonine synthase: GH975_09455.
* L-Homoserine <=> L-Aspartate 4-semialdehyde. L-Homoserine + NAD+ <=> L-Aspartate 4-semialdehyde + NADH + H+ (R01773, EC 1.1.1.3). Catalysed by homoserine dehydrogenase: GH975_09460.
* L-Homoserine <=> L-Aspartate 4-semialdehyde. L-Homoserine + NADP+ <=> L-Aspartate 4-semialdehyde + NADPH + H+ (R01775, EC 1.1.1.3). Catalysed by homoserine dehydrogenase: GH975_09460.
* L-Homoserine <=> O-Succinyl-L-homoserine. Succinyl-CoA + L-Homoserine <=> CoA + O-Succinyl-L-homoserine (R01777, EC 2.3.1.46). Catalysed by homoserine O-acetyltransferase/O-succinyltransferase: GH975_01100.
* L-Rhamnose <=> L-Rhamnulose (R02437, EC 5.3.1.14). Catalysed by L-rhamnose isomerase / sugar isomerase: rhaI (GH975_07795).
* 2-Dehydro-3-deoxy-L-rhamnonate <=> 2,4-Diketo-3-deoxy-L-fuconate. 2-Dehydro-3-deoxy-L-rhamnonate + NAD+ <=> 2,4-Diketo-3-deoxy-L-fuconate + NADH + H+ (R11339, EC 1.1.1.401). Catalysed by 2-dehydro-3-deoxy-L-rhamnonate dehydrogenase (NAD+): GH975_02675.
* N-Succinyl-LL-2,6-diaminoheptanedioate <=> LL-2,6-Diaminoheptanedioate. N-Succinyl-LL-2,6-diaminoheptanedioate + H2O <=> Succinate + LL-2,6-Diaminoheptanedioate (R02734, EC 3.5.1.18). Catalysed by succinyl-diaminopimelate desuccinylase: dapE (GH975_04915).
* LL-2,6-Diaminoheptanedioate <=> meso-2,6-Diaminoheptanedioate (R02735, EC 5.1.1.7). Catalysed by diaminopimelate epimerase: dapF (GH975_01690).
* meso-2,6-Diaminoheptanedioate <=> L-Lysine. meso-2,6-Diaminoheptanedioate <=> L-Lysine + CO2 (R00451, EC 4.1.1.20). Catalysed by diaminopimelate decarboxylase: lysA (GH975_01695).
* 2-Carboxy-2,5-dihydro-5-oxofuran-2-acetate <=> 2-Oxo-2,3-dihydrofuran-5-acetate. 2-Carboxy-2,5-dihydro-5-oxofuran-2-acetate <=> 2-Oxo-2,3-dihydrofuran-5-acetate + CO2 (R03470, EC 4.1.1.44). Catalysed by 4-carboxymuconolactone decarboxylase: GH975_05755.
* 3-Hydroxy-3-(4-methylpent-3-en-1-yl)glutaryl-CoA <=> 7-Methyl-3-oxo-6-octenoyl-CoA. 3-Hydroxy-3-(4-methylpent-3-en-1-yl)glutaryl-CoA <=> 7-Methyl-3-oxo-6-octenoyl-CoA + Acetate (R08090, EC 4.1.3.4). Catalysed by hydroxymethylglutaryl-CoA lyase: GH975_07875.
* (2E)-5-Methylhexa-2,4-dienoyl-CoA <=> 3-Hydroxy-5-methylhex-4-enoyl-CoA. (2E)-5-Methylhexa-2,4-dienoyl-CoA + H2O <=> 3-Hydroxy-5-methylhex-4-enoyl-CoA (R08093, EC 4.2.1.17). Catalysed by 3-hydroxyacyl-CoA dehydrogenase / enoyl-CoA hydratase / 3-hydroxybutyryl-CoA epimerase: GH975_06645; 3-hydroxyacyl-CoA dehydrogenase / enoyl-CoA hydratase / 3-hydroxybutyryl-CoA epimerase / enoyl-CoA isomerase: fadB.
* 3-Hydroxy-5-methylhex-4-enoyl-CoA <=> 5-Methyl-3-oxo-4-hexenoyl-CoA. 3-Hydroxy-5-methylhex-4-enoyl-CoA + NAD+ <=> 5-Methyl-3-oxo-4-hexenoyl-CoA + NADH + H+ (R08094, EC 1.1.1.35). Catalysed by 3-hydroxyacyl-CoA dehydrogenase / enoyl-CoA hydratase / 3-hydroxybutyryl-CoA epimerase: GH975_06645; 3-hydroxyacyl-CoA dehydrogenase / enoyl-CoA hydratase / 3-hydroxybutyryl-CoA epimerase / enoyl-CoA isomerase: fadB.
* (S)-Mandelate <=> (R)-Mandelate (R03791, EC 5.1.2.2). Catalysed by mandelate racemase: GH975_11085.
* (S)-4-Hydroxymandelate <=> (R)-4-Hydroxymandelate (R04161, EC 5.1.2.2). Catalysed by mandelate racemase: GH975_11085.
* O-Phospho-L-serine <=> 3-Phosphonooxypyruvate. O-Phospho-L-serine + 2-Oxoglutarate <=> 3-Phosphonooxypyruvate + L-Glutamate (R04173, EC 2.6.1.52). Catalysed by phosphoserine aminotransferase: serC (GH975_05475).
* 2,3,4,5-Tetrahydrodipicolinate <=> (2S,4S)-4-Hydroxy-2,3,4,5-tetrahydrodipicolinate. 2,3,4,5-Tetrahydrodipicolinate + NAD+ + H2O <=> (2S,4S)-4-Hydroxy-2,3,4,5-tetrahydrodipicolinate + NADH + H+ (R04198, EC 1.17.1.8). Catalysed by 4-hydroxy-tetrahydrodipicolinate reductase: dapB (GH975_01920).
* 2,3,4,5-Tetrahydrodipicolinate <=> (2S,4S)-4-Hydroxy-2,3,4,5-tetrahydrodipicolinate. 2,3,4,5-Tetrahydrodipicolinate + NADP+ + H2O <=> (2S,4S)-4-Hydroxy-2,3,4,5-tetrahydrodipicolinate + NADPH + H+ (R04199, EC 1.17.1.8). Catalysed by 4-hydroxy-tetrahydrodipicolinate reductase: dapB.
* Protoanemonin <=> cis-Acetylacrylate. Protoanemonin + H2O <=> cis-Acetylacrylate (R05510, EC 3.1.1.45). Catalysed by carboxymethylenebutenolidase: GH975_04775.
* 2,3,4,5-Tetrahydrodipicolinate <=> N-Succinyl-2-L-amino-6-oxoheptanedioate. Succinyl-CoA + 2,3,4,5-Tetrahydrodipicolinate + H2O <=> CoA + N-Succinyl-2-L-amino-6-oxoheptanedioate (R04365, EC 2.3.1.117). Catalysed by 2,3,4,5-tetrahydropyridine-2,6-dicarboxylate N-succinyltransferase: GH975_04920.
* N-Succinyl-LL-2,6-diaminoheptanedioate <=> N-Succinyl-2-L-amino-6-oxoheptanedioate. N-Succinyl-LL-2,6-diaminoheptanedioate + 2-Oxoglutarate <=> N-Succinyl-2-L-amino-6-oxoheptanedioate + L-Glutamate (R04475, EC 2.6.1.17). Catalysed by N-succinyldiaminopimelate aminotransferase: GH975_04930.
* cis-4-Carboxymethylenebut-2-en-4-olide <=> 2-Maleylacetate. cis-4-Carboxymethylenebut-2-en-4-olide + H2O <=> 2-Maleylacetate (R03893, EC 3.1.1.45). Catalysed by carboxymethylenebutenolidase: GH975_04775.
* Chloroacetaldehyde <=> Chloroacetic acid. Chloroacetaldehyde + NAD+ + H2O <=> Chloroacetic acid + NADH + H+ (R05286, EC 1.2.1.3). Catalysed by aldehyde dehydrogenase (NAD+): GH975_07460.
* Chloroacetic acid <=> Glycolate. Chloroacetic acid + H2O <=> Glycolate + Hydrochloric acid (R05287, EC 3.8.1.2). Catalysed by 2-haloacid dehalogenase: GH975_01945.
* trans-3-Chloro-2-propene-1-ol <=> trans-3-Chloroallyl aldehyde. trans-3-Chloro-2-propene-1-ol + NAD+ <=> trans-3-Chloroallyl aldehyde + NADH + H+ (R05233, EC 1.1.1.1). Catalysed by S-(hydroxymethyl)glutathione dehydrogenase / alcohol dehydrogenase: GH975_07405.
* trans-3-Chloroallyl aldehyde <=> trans-3-Chloroacrylic acid. trans-3-Chloroallyl aldehyde + H2O <=> trans-3-Chloroacrylic acid + 2 H+ (R05237, EC 1.2.1.3). Catalysed by aldehyde dehydrogenase (NAD+): GH975_07460.
* cis-3-Chloro-2-propene-1-ol <=> cis-3-Chloroallyl aldehyde. cis-3-Chloro-2-propene-1-ol + NAD+ <=> cis-3-Chloroallyl aldehyde + NADH + H+ (R05234, EC 1.1.1.1). Catalysed by S-(hydroxymethyl)glutathione dehydrogenase / alcohol dehydrogenase: GH975_07405.
* cis-3-Chloroallyl aldehyde <=> cis-3-Chloroacrylic acid. cis-3-Chloroallyl aldehyde + H2O <=> cis-3-Chloroacrylic acid + 2 H+ (R05238, EC 1.2.1.3). Catalysed by aldehyde dehydrogenase (NAD+): GH975_07460.
* Phenylpropanoate <=> cis-3-(Carboxy-ethyl)-3,5-cyclo-hexadiene-1,2-diol. Phenylpropanoate + Oxygen + NADH + H+ <=> cis-3-(Carboxy-ethyl)-3,5-cyclo-hexadiene-1,2-diol + NAD+ (R06782, EC 1.14.12.19). Catalysed by 3-phenylpropionate/trans-cinnamate dioxygenase ferredoxin reductase component: GH975_09560; 3-phenylpropionate/trans-cinnamate dioxygenase ferredoxin component: GH975_11705.
* cis-2-Chloro-4-carboxymethylenebut-2-en-1,4-olide <=> 2-Chloromaleylacetate. cis-2-Chloro-4-carboxymethylenebut-2-en-1,4-olide + H2O <=> 2-Chloromaleylacetate (R05511, EC 3.1.1.45). Catalysed by carboxymethylenebutenolidase: GH975_04775.
* trans-4-Carboxymethylenebut-2-en-4-olide <=> 2-Maleylacetate. trans-4-Carboxymethylenebut-2-en-4-olide + H2O <=> 2-Maleylacetate (R06838, EC 3.1.1.45). Catalysed by carboxymethylenebutenolidase: GH975_04775.
* 2,5-Dichloro-carboxymethylenebut-2-en-4-olide <=> 2,5-Dichloro-4-oxohex-2-enedioate. 2,5-Dichloro-carboxymethylenebut-2-en-4-olide + H2O <=> 2,5-Dichloro-4-oxohex-2-enedioate (R06835, EC 3.1.1.45). Catalysed by carboxymethylenebutenolidase: GH975_04775.
* 1-Hydroxymethylnaphthalene <=> 1-Naphthaldehyde. 1-Hydroxymethylnaphthalene + NAD+ <=> 1-Naphthaldehyde + NADH + H+ (R06917, EC 1.1.1.1). Catalysed by S-(hydroxymethyl)glutathione dehydrogenase / alcohol dehydrogenase: GH975_07405.
* (2-Naphthyl)methanol <=> 2-Naphthaldehyde. (2-Naphthyl)methanol + NAD+ <=> 2-Naphthaldehyde + NADH + H+ (R06927, EC 1.1.1.1). Catalysed by S-(hydroxymethyl)glutathione dehydrogenase / alcohol dehydrogenase: GH975_07405.
* 5-Fluoromuconolactone <=> 2-Maleylacetate. 5-Fluoromuconolactone + H2O <=> 2-Maleylacetate + Hydrofluoric acid (R08120, EC 3.1.1.45). Catalysed by carboxymethylenebutenolidase: GH975_04775.
* 4-Fluoromuconolactone <=> 2-Maleylacetate. 4-Fluoromuconolactone + H2O <=> 2-Maleylacetate + Hydrofluoric acid (R08121, EC 3.1.1.45). Catalysed by carboxymethylenebutenolidase: GH975_04775.
* 2-Dehydro-3-deoxy-L-fuconate <=> 2,4-Diketo-3-deoxy-L-fuconate. 2-Dehydro-3-deoxy-L-fuconate + NAD+ <=> 2,4-Diketo-3-deoxy-L-fuconate + NADH + H+ (R10690, EC 1.1.1.434). Catalysed by 2-dehydro-3-deoxy-L-fuconate 4-dehydrogenase: GH975_02770.
* 2,3,5-Trichlorodienelactone <=> 2,3,5-Trichloromaleylacetate. 2,3,5-Trichlorodienelactone + H2O <=> 2,3,5-Trichloromaleylacetate (R09136, EC 3.1.1.45). Catalysed by carboxymethylenebutenolidase: GH975_04775.
* 3-Chloro-2-methyldienelactone <=> 3-Chloro-2-methylmaleylacetate. 3-Chloro-2-methyldienelactone + H2O <=> 3-Chloro-2-methylmaleylacetate (R09220, EC 3.1.1.45). Catalysed by carboxymethylenebutenolidase: GH975_04775.
* 2-Chloro-5-methyl-cis-dienelactone <=> 2-Chloro-5-methylmaleylacetate. 2-Chloro-5-methyl-cis-dienelactone + H2O <=> 2-Chloro-5-methylmaleylacetate (R09222, EC 3.1.1.45). Catalysed by carboxymethylenebutenolidase: GH975_04775.

Other genes on the map
* GH975_04680: transporter [K02431; EC 5.1.3.29]
* GH975_02265: 2Fe-2S iron-sulfur cluster binding domain-containing protein [K04755]

The pathway described above: Microbial metabolism in diverse environments - Litorivicinus lipolyticus
KEGG pathway llp01120

Modules complete in this genome
* Pentose phosphate pathway, non-oxidative phase, fructose-6P => ribose-5P (M00007)
* Entner-Doudoroff pathway, glucose-6P => glyceraldehyde-3P + pyruvate (M00008)
* Sulfur oxidation, SOX system, thiosulfate => sulfate (M00595)
* Phosphate acetyltransferase-acetate kinase pathway, acetyl-CoA => acetate (M00579)
* CAM (Crassulacean acid metabolism), dark (M00168)
